Cecum.out.p_ctg.gfa.seq.fa.len.circular.fa.085 (ParkinsonLab/ChickenGIT_modeling): L-tryptophan degradation V (side chain pathway)
Organism: an organism or community that the file does not name
46 reactions and 3 genes.

1. Ethanol:NAD+ oxidoreductase, EC 1.1.1.1
   NAD + Ethanol <-> H+ + NADH + Acetaldehyde  (cytosol)
   Genes: Cecum_out_p_ctg_gfa_seq_fa_len_circular__919852_918704

2. Acetaldehyde:NAD+ oxidoreductase, EC 1.2.1.3, 1.1.1.70
   H2O + NAD + Acetaldehyde -> 2 H+ + NADH + Acetate  (cytosol)
   Genes: Cecum_out_p_ctg_gfa_seq_fa_len_circular__917479_916061

3. Acetaldehyde:NADP+ oxidoreductase, EC 1.2.1.5
   H2O + NADP + Acetaldehyde -> 2 H+ + Acetate + NADPH  (cytosol)
   Genes: Cecum_out_p_ctg_gfa_seq_fa_len_circular__917470_916046

4. 3-aminopropanal:NAD+ oxidoreductase, EC 1.2.1.19, 1.5.1.35
   2 H+ + NADH + beta-Alanine <-> H2O + NAD + 3-Aminopropanal  (cytosol)
   Genes: Cecum_out_p_ctg_gfa_seq_fa_len_circular__917470_916046

5. Glycerol:NAD+ oxidoreductase, EC 1.1.1.1
   NAD + Glycerol <-> H+ + NADH + D-Glyceraldehyde  (cytosol)
   Genes: Cecum_out_p_ctg_gfa_seq_fa_len_circular__919852_918704

6. Retinol:NAD+ oxidoreductase, EC 1.1.1.1
   NAD + Retinol <-> H+ + NADH + Retinal  (cytosol)
   Genes: Cecum_out_p_ctg_gfa_seq_fa_len_circular__919852_918704

7. Propane-1,3-diol:NAD+ 1-oxidoreductase, EC 1.1.1.202
   H+ + NADH + Propanal <-> NAD + Optal  (cytosol)
   Genes: Cecum_out_p_ctg_gfa_seq_fa_len_circular__919852_918704

8. Phenylethylalcohol:NAD+ oxidoreductase, EC 1.1.1.1
   NAD + 2-phenylethanol <-> H+ + NADH + alpha-Tolualdehyde  (cytosol)
   Genes: Cecum_out_p_ctg_gfa_seq_fa_len_circular__919852_918704

9. Phenylacetaldehyde:NAD+ oxidoreductase, EC 1.2.1.5
   H2O + NAD + alpha-Tolualdehyde <-> H+ + NADH + PACT  (cytosol)
   Genes: Cecum_out_p_ctg_gfa_seq_fa_len_circular__917470_916046

10. Aldehyde:NADP+ oxidoreductase, EC 1.2.1.5
   H2O + NADP + alpha-Tolualdehyde <-> H+ + NADPH + PACT  (cytosol)
   Genes: Cecum_out_p_ctg_gfa_seq_fa_len_circular__917470_916046

11. 3,4-Dihydroxyphenylacetaldehyde:NAD+ oxidoreductase, EC 1.2.1.29
   H2O + NAD + Protocatechuatealdehyde <-> 2 H+ + NADH + Homoprotocatechuate  (cytosol)
   Genes: Cecum_out_p_ctg_gfa_seq_fa_len_circular__917479_916061

12. 3,4-Dihydroxyphenylacetaldehyde:NADP+ oxidoreductase, EC 1.2.1.5
   H2O + NADP + Protocatechuatealdehyde <-> 2 H+ + NADPH + Homoprotocatechuate  (cytosol)
   Genes: Cecum_out_p_ctg_gfa_seq_fa_len_circular__917470_916046

13. 4-Hydroxyphenylethanol:NAD+ oxidoreductase, EC 1.1.1.1
   NAD + Tyrosol <-> H+ + NADH + 4-Hydroxyphenylacetaldehyde  (cytosol)
   Genes: Cecum_out_p_ctg_gfa_seq_fa_len_circular__919852_918704

14. 4-Hydroxyphenylacetaldehyde:NAD+ oxidoreductase, EC 1.2.1.53
   H2O + NAD + 4-Hydroxyphenylacetaldehyde <-> 2 H+ + NADH + 4-Hydroxyphenylacetate  (cytosol)
   Genes: Cecum_out_p_ctg_gfa_seq_fa_len_circular__917470_916046

15. 4-Hydroxyphenylacetaldehyde:NADP+ oxidoreductase, EC 1.2.1.5
   H2O + NADP + 4-Hydroxyphenylacetaldehyde <-> 2 H+ + NADPH + 4-Hydroxyphenylacetate  (cytosol)
   Genes: Cecum_out_p_ctg_gfa_seq_fa_len_circular__917470_916046

16. rxn03282, EC 1.1.1.1
   NAD + 5beta-Cholestane-3alpha,7alpha,26-triol <-> H+ + NADH + 3alpha,7alpha-Dihydroxy-5beta-cholestan-26-al  (cytosol)
   Genes: Cecum_out_p_ctg_gfa_seq_fa_len_circular__919852_918704

17. 3,4-Dihydroxyphenylethyleneglycol:NAD+ oxidoreductase, EC 1.1.1.1
   NAD + 3,4-Dihydroxyphenylethyleneglycol <-> H+ + NADH + 3,4-Dihydroxymandelaldehyde  (cytosol)
   Genes: Cecum_out_p_ctg_gfa_seq_fa_len_circular__919852_918704

18. 3,4-Dihydroxymandelaldehyde:NAD+ oxidoreductase, EC 1.2.1.3, 1.1.1.70
   H2O + NAD + 3,4-Dihydroxymandelaldehyde <-> 2 H+ + NADH + Dihydroxymandelic acid  (cytosol)
   Genes: Cecum_out_p_ctg_gfa_seq_fa_len_circular__917479_916061

19. 3,4-Dihydroxymandelaldehyde:NADP+ oxidoreductase, EC 1.2.1.5
   H2O + NADP + 3,4-Dihydroxymandelaldehyde <-> 2 H+ + NADPH + Dihydroxymandelic acid  (cytosol)
   Genes: Cecum_out_p_ctg_gfa_seq_fa_len_circular__917470_916046

20. 3-Methoxy-4-hydroxyphenylacetaldehyde:NAD+ oxidoreductase, EC 1.2.1.5
   H2O + NAD + 3-Methoxy-4-hydroxyphenylacetaldehyde <-> 2 H+ + NADH + Homovanillate  (cytosol)
   Genes: Cecum_out_p_ctg_gfa_seq_fa_len_circular__917470_916046

21. 3-Methoxy-4-hydroxyphenylacetaldehyde:NADP+ oxidoreductase, EC 1.2.1.5
   H2O + NADP + 3-Methoxy-4-hydroxyphenylacetaldehyde <-> 2 H+ + NADPH + Homovanillate  (cytosol)
   Genes: Cecum_out_p_ctg_gfa_seq_fa_len_circular__917470_916046

22. 3-Methoxy-4-hydroxyphenylglycolaldehyde:NAD+ oxidoreductase, EC 1.2.1.3, 1.1.1.70
   H2O + NAD + 3-Methoxy-4-hydroxyphenylglycolaldehyde <-> 2 H+ + NADH + Vanillylmandelic acid  (cytosol)
   Genes: Cecum_out_p_ctg_gfa_seq_fa_len_circular__917479_916061

23. 3-Methoxy-4-hydroxyphenylglycolaldehyde:NADP+ oxidoreductase, EC 1.2.1.5
   H2O + NADP + 3-Methoxy-4-hydroxyphenylglycolaldehyde <-> 2 H+ + NADPH + Vanillylmandelic acid  (cytosol)
   Genes: Cecum_out_p_ctg_gfa_seq_fa_len_circular__917470_916046

24. 3-Methylimidazole acetaldehyde:NAD+ oxidoreductase, EC 1.2.1.5
   H2O + NAD + Methylimidazoleacetaldehyde <-> 2 H+ + NADH + Methylimidazoleacetate  (cytosol)
   Genes: Cecum_out_p_ctg_gfa_seq_fa_len_circular__917470_916046

25. 3-Methylbutanol:NAD(P) oxidoreductase, EC 1.1.1.1
   NAD + Isoamyl alcohol <-> H+ + NADH + 3-Methylbutanal  (cytosol)
   Genes: Cecum_out_p_ctg_gfa_seq_fa_len_circular__919852_918704

26. 1-hydroxymethylnaphthalene:NAD+ oxidoreductase, EC 1.1.1.1
   NAD + 1-Naphthalenemethanol <-> H+ + NADH + 1-Naphthaldehyde  (cytosol)
   Genes: Cecum_out_p_ctg_gfa_seq_fa_len_circular__919852_918704

27. (2-naphthyl)methanol:NAD+ oxidoreductase, EC 1.1.1.1
   NAD + (2-Naphthyl)methanol <-> H+ + NADH + 2-Naphthaldehyde  (cytosol)
   Genes: Cecum_out_p_ctg_gfa_seq_fa_len_circular__919852_918704

28. Chloral:NAD(P)+ oxidoreductase, EC 1.2.1.5
   NAD + Chloral hydrate -> 2 H+ + NADH + Trichloroacetate  (cytosol)
   Genes: Cecum_out_p_ctg_gfa_seq_fa_len_circular__917470_916046

29. Trichloroethanol:NAD+ oxidoreductase, EC 1.1.1.1
   H+ + NADH + Chloral hydrate -> H2O + NAD + Trichloroethanol  (cytosol)
   Genes: Cecum_out_p_ctg_gfa_seq_fa_len_circular__919852_918704

30. aldehyde dehydrogenase [NAD(P)+], EC 1.2.1.5
   H2O + NAD + Butanal -> 2 H+ + NADH + Butyrate  (cytosol)
   Genes: Cecum_out_p_ctg_gfa_seq_fa_len_circular__917470_916046

31. aldehyde dehydrogenase (indole-3-acetaldehyde, NADP), mitochondrial, EC 1.2.1.5
   H2O + NADP + Indoleacetaldehyde <-> 2 H+ + NADPH + Indoleacetate  (cytosol)
   Genes: Cecum_out_p_ctg_gfa_seq_fa_len_circular__917470_916046

32. aldehyde dehydrogenase [NAD(P)+], EC 1.2.1.5
   H2O + NAD + Decanal <-> 2 H+ + NADH + Decanoate  (cytosol)
   Genes: Cecum_out_p_ctg_gfa_seq_fa_len_circular__917470_916046

33. aldehyde dehydrogenase [NAD(P)+], EC 1.2.1.5
   H2O + NAD + Dodecanal <-> 2 H+ + NADH + ddca  (cytosol)
   Genes: Cecum_out_p_ctg_gfa_seq_fa_len_circular__917470_916046

34. aldehyde dehydrogenase [NAD(P)+], EC 1.2.1.5
   H2O + NAD + tetradecanal <-> 2 H+ + NADH + Myristic acid  (cytosol)
   Genes: Cecum_out_p_ctg_gfa_seq_fa_len_circular__917470_916046

35. aldehyde dehydrogenase [NAD(P)+], EC 1.2.1.5
   H2O + NAD + pentanal <-> 2 H+ + NADH + Valerate  (cytosol)
   Genes: Cecum_out_p_ctg_gfa_seq_fa_len_circular__917470_916046

36. aldehyde dehydrogenase [NAD(P)+], EC 1.2.1.5
   H2O + NAD + hexanal <-> 2 H+ + NADH + Hexanoate  (cytosol)
   Genes: Cecum_out_p_ctg_gfa_seq_fa_len_circular__917470_916046

37. aldehyde dehydrogenase [NAD(P)+], EC 1.2.1.5
   H2O + NAD + Heptanal <-> 2 H+ + NADH + HPA  (cytosol)
   Genes: Cecum_out_p_ctg_gfa_seq_fa_len_circular__917470_916046

38. aldehyde dehydrogenase [NAD(P)+], EC 1.2.1.5
   H2O + NAD + nonanal <-> 2 H+ + NADH + Nonanoate  (cytosol)
   Genes: Cecum_out_p_ctg_gfa_seq_fa_len_circular__917470_916046

39. alcophosphamide:NAD+ oxidoreductase, EC 1.1.1.1
   H+ + NADH + Aldophosphamide <-> NAD + Alcophosphamide  (cytosol)
   Genes: Cecum_out_p_ctg_gfa_seq_fa_len_circular__919852_918704

40. carboxyphosphamide:NAD+ oxidoreductase, EC 1.2.1.5
   H2O + NAD + Aldophosphamide <-> 2 H+ + NADH + Carboxyphosphamide  (cytosol)
   Genes: Cecum_out_p_ctg_gfa_seq_fa_len_circular__917470_916046

41. carboxyphosphamide:NADP+ oxidoreductase, EC 1.2.1.5
   H2O + NADP + Aldophosphamide <-> 2 H+ + NADPH + Carboxyphosphamide  (cytosol)
   Genes: Cecum_out_p_ctg_gfa_seq_fa_len_circular__917470_916046

42. 2-phenyl-1,3-propanediol monocarbamate:NAD+ oxidoreductase, EC 1.1.1.1
   NAD + 2-Phenyl-1,3-propanediol monocarbamate <-> H+ + NADH + 3-Carbamoyl-2-phenylpropionaldehyde  (cytosol)
   Genes: Cecum_out_p_ctg_gfa_seq_fa_len_circular__919852_918704

43. 3-carbamoyl-2-phenylpropionaldehyde:NAD+ oxidoreductase, EC 1.2.1.5
   H2O + NAD + 3-Carbamoyl-2-phenylpropionaldehyde <-> 2 H+ + NADH + 3-Carbamoyl-2-phenylpropionic acid  (cytosol)
   Genes: Cecum_out_p_ctg_gfa_seq_fa_len_circular__917470_916046

44. 4-hydroxy-5-phenyltetrahydro-1,3-oxazin-2-one:NAD+ oxidoreductase, EC 1.1.1.1
   NAD + 4-Hydroxy-5-phenyltetrahydro-1,3-oxazin-2-one <-> H+ + NADH + 5-Phenyl-1,3-oxazinane-2,4-dione  (cytosol)
   Genes: Cecum_out_p_ctg_gfa_seq_fa_len_circular__919852_918704

45. trans-3-Chloro-2-propene-1-ol:NAD+ oxidoreductase, EC 1.1.1.1
   NAD + trans-3-Chloro-2-propene-1-ol <-> H+ + NADH + 3-Chloroallyl aldehyde  (cytosol)
   Genes: Cecum_out_p_ctg_gfa_seq_fa_len_circular__919852_918704

46. cis-3-Chloro-2-propene-1-ol:NAD+ oxidoreductase, EC 1.1.1.1
   NAD + cis-3-Chloro-2-propene-1-ol <-> H+ + NADH + cis-3-Chloroallyl aldehyde  (cytosol)
   Genes: Cecum_out_p_ctg_gfa_seq_fa_len_circular__919852_918704

Genes: Cecum_out_p_ctg_gfa_seq_fa_len_circular__917479_916061, Cecum_out_p_ctg_gfa_seq_fa_len_circular__917470_916046, Cecum_out_p_ctg_gfa_seq_fa_len_circular__919852_918704